Pathway: Peroxisome - Yersinia pestis KIM10+ (biovar Mediaevalis)
KEGG pathway ypk04146
Organism: Yersinia pestis KIM10+ (biovar Mediaevalis) (Prokaryotes > Bacteria > Enterobacteria > Yersinia)
Derived from the reference map by orthology, which does not show that the pathway is active here.
Class: Cellular Processes > Transport and catabolism

Peroxisomes are essential organelles that play a key role in redox signalling and lipid homeostasis. They contribute to many crucial metabolic processes such as fatty acid oxidation, biosynthesis of ether lipids and free radical detoxification. The biogenesis of peroxisomes starts with the early peroxins PEX3, PEX16 and PEX19 and proceeds via several steps. The import of membrane proteins into peroxisomes needs PEX19 for recognition, targeting and insertion via docking at PEX3. Matrix proteins in the cytosol are recognized by peroxisomal targeting signals (PTS) and transported to the docking complex at the peroxisomal membrane. Peroxisomes' deficiencies lead to severe and often fatal inherited peroxisomal disorders (PD). PDs are usually classified in two groups. The first group is disorders of peroxisome biogenesis which include Zellweger syndrome, and the second group is single peroxisomal enzyme deficiencies.

## Genes
  fadD (y2236): acyl-CoA synthetase [K01897; EC 6.2.1.3]
  y3641: putative fatty acid biosynthesis protein [K01897; EC 6.2.1.3]
  y0493: hypothetical protein [K03426; EC 3.6.1.22]
  icdA (y1802): isocitrate dehydrogenase, specific for NADP+ [K00031; EC 1.1.1.42]
  katE (y2981): catalase; hydroperoxidase HPII(III) [K03781; EC 1.11.1.6]
  sodC (y0815): superoxide dismutase precursor (Cu-Zn) [K04565; EC 1.15.1.1]
  sodB (y1951): superoxide dismutase, iron [K04564; EC 1.15.1.1]
  sodA (y4080): superoxide dismutase, manganese [K04564; EC 1.15.1.1]
